Propanoate metabolism in Fructilactobacillus fructivorans
Subsystem of Lactobacillus fructivorans KCTC 3543 (Tjmoutinho/Lactobacillus), a genome-scale metabolic model of Fructilactobacillus fructivorans. It holds 6 reactions and 6 genes.
The model file names no subsystems; reactions are grouped by the subsystem or pathway that their identifiers have in BiGG, VMH, KEGG or MetaCyc, so a group may be only a fragment of its pathway.

- Pyruvate + D-methylmalonyl-CoA <=> Oxaloacetate + Propionyl-CoA in the cytosol. (S)-2-Methyl-3-oxopropanoyl-CoA:pyruvate carboxyltransferase (EC 2.1.3.1), encoded by 941770_._3_._peg_._803.
- Pyruvate + Malonyl-CoA <=> Acetyl-CoA + Oxaloacetate in the cytosol. Malonyl-CoA:pyruvate carboxytransferase (EC 2.1.3.1), encoded by 941770_._3_._peg_._803.
- Phosphate + Propionyl-CoA <=> CoA + Propionyl phosphate in the cytosol. propanoyl-CoA:phosphate propanoyltransferase (EC 2.3.1.-, 2.3.1.222, 2.3.1.8), encoded by 941770_._3_._peg_._503.
- ATP + Propionate <=> ADP + Propionyl phosphate in the cytosol. ATP:propanoate phosphotransferase (EC 2.7.2.1, 2.7.2.15), encoded by 941770_._3_._peg_._623.
- NADP + CoA + 3-Oxopropanoate <=> NADPH + H+ + Malonyl-CoA in the cytosol. 3-oxopropanoate:NADP+ oxidoreductase (CoA-malonylating) (EC 1.2.1.-, 1.2.1.18, 1.2.1.75), encoded by 941770_._3_._peg_._1085.
- NAD + 2-Hydroxybutyrate <=> NADH + H+ + 2-Oxobutyrate in the cytosol. 2-Hydroxybutyrate:NAD+ oxidoreductase (EC 1.1.1.27), encoded by 941770_._3_._peg_._1191 or 941770_._3_._peg_._689.